Pentose phosphate pathway in Clostridium perfringens (metagenomic species pangenome msp_0792)
Subsystem of Gut microbiome atlas model msp_0792, a genome-scale metabolic model of Clostridium perfringens (metagenomic species pangenome msp_0792). It holds 19 reactions.
The model file names no subsystems; reactions are grouped by the subsystem or pathway that their identifiers have in BiGG, VMH, KEGG or MetaCyc, so a group may be only a fragment of its pathway.

- ATP + D-Ribose -> ADP + ribose-5-phosphate in the cytosol. ATP:D-ribose 5-phosphotransferase (EC 2.7.1.15), no gene assigned.
- ATP + ribose-5-phosphate -> AMP + PRPP in the cytosol. ATP:D-ribose-5-phosphate pyrophosphotransferase (EC 2.7.6.1), no gene assigned.
- ribose-5-phosphate <-> D-Ribulose5-phosphate in the cytosol. D-Ribose-5-phosphate ketol-isomerase (EC 5.3.1.6), no gene assigned.
- D-Ribulose5-phosphate <-> D-Xylulose5-phosphate in the cytosol. D-Ribulose-5-phosphate 3-epimerase (EC 5.1.3.1), no gene assigned.
- Phosphate + H+ + D-Xylulose5-phosphate -> H2O + Glyceraldehyde3-phosphate + Acetylphosphate in the cytosol. D-Xylulose 5-phosphate D-glyceraldehyde-3-phosphate-lyase (EC 4.1.2.9), no gene assigned.
- deoxyribose-5-phosphate <-> Acetaldehyde + Glyceraldehyde3-phosphate in the cytosol. 2-Deoxy-D-ribose-5-phosphate acetaldehyde-lyase (EC 4.1.2.4), no gene assigned.
- Glyceraldehyde3-phosphate + Sedoheptulose7-phosphate -> ribose-5-phosphate + D-Xylulose5-phosphate in the cytosol. Sedoheptulose-7-phosphate:D-glyceraldehyde-3-phosphate (EC 2.2.1.1), no gene assigned.
- Ribose 1-phosphate <-> ribose-5-phosphate in the cytosol. D-Ribose 1,5-phosphomutase (EC 5.4.2.2, 5.4.2.7), no gene assigned.
- Glyceraldehyde3-phosphate + Sedoheptulose7-phosphate <-> D-fructose-6-phosphate + D-Erythrose4-phosphate in the cytosol. Sedoheptulose-7-phosphate:D-glyceraldehyde-3-phosphate (EC 2.2.1.2), no gene assigned.
- 2-Keto-3-deoxy-6-phosphogluconate <-> Pyruvate + Glyceraldehyde3-phosphate in the cytosol. 2-dehydro-3-deoxy-D-gluconate-6-phosphate (EC 4.1.2.14), no gene assigned.
- NAD + beta-D-Glucose <-> NADH + H+ + Gluconolactone in the cytosol. beta-D-Glucose:NAD+ 1-oxoreductase (EC 1.1.1.47), no gene assigned.
- NADP + beta-D-Glucose <-> NADPH + H+ + Gluconolactone in the cytosol. beta-D-Glucose:NADP+ 1-oxoreductase (EC 1.1.1.47), no gene assigned.
- ATP + 2-keto-3-deoxygluconate -> ADP + 2-Keto-3-deoxy-6-phosphogluconate in the cytosol. ATP:2-dehydro-3-deoxy-D-gluconate 6-phosphotransferase (EC 2.7.1.45), no gene assigned.
- ATP + GLCN -> ADP + 6-Phospho-D-gluconate in the cytosol. ATP:D-Gluconate 6-phosphotransferase (EC 2.7.1.12), no gene assigned.
- NADP + beta-D-Glucose 6-phosphate <-> NADPH + H+ + 6-phospho-D-glucono-1-5-lactone in the cytosol. beta-D-Glucose-6-phosphate:NADP+ 1-oxoreductase (EC 1.1.1.49), no gene assigned.
- H2O + 6-phospho-D-glucono-1-5-lactone -> H+ + 6-Phospho-D-gluconate in the cytosol. 6-Phospho-D-glucono-1,5-lactone lactonohydrolase (EC 3.1.1.31), no gene assigned.
- deoxyribose-1-phosphate <-> deoxyribose-5-phosphate in the cytosol. 2-Deoxy-D-ribose 1-phosphate 1,5-phosphomutase (EC 5.4.2.7), no gene assigned.
- ADP + deoxyribose-5-phosphate <-> ATP + Thyminose in the cytosol. Deoxyribokinase (EC 2.7.1.15), no gene assigned.
- ATP + Glycerate -> ADP + 2-Phospho-D-glycerate in the cytosol. glycerate kinase (EC 2.7.1.31), no gene assigned.